A KEGG organism pathway
Organism: Erwinia pyrifoliae Ep1/96 (Prokaryotes > Bacteria > Enterobacteria > Erwinia) (part 2 of 8)
Derived from the reference map by orthology, which does not show that the pathway is active here.

Reaction sequence 6:
6. D-Ribose 5-phosphate + D-Xylulose 5-phosphate <=> Sedoheptulose 7-phosphate + D-Glyceraldehyde 3-phosphate. Sedoheptulose 7-phosphate + D-Glyceraldehyde 3-phosphate <=> D-Ribose 5-phosphate + D-Xylulose 5-phosphate (R01641, EC 2.2.1.1). Catalysed by transketolase: tktA (EpC_11280), tktA (EpC_29680).
7. Sedoheptulose 7-phosphate + D-Glyceraldehyde 3-phosphate <=> D-Erythrose 4-phosphate + D-Fructose 6-phosphate (R08575, EC 2.2.1.2). Catalysed by transaldolase: talB (EpC_06900), talA (EpC_11290).
8. D-Erythrose 4-phosphate + D-Xylulose 5-phosphate <=> D-Fructose 6-phosphate + D-Glyceraldehyde 3-phosphate. D-Fructose 6-phosphate + D-Glyceraldehyde 3-phosphate <=> D-Erythrose 4-phosphate + D-Xylulose 5-phosphate (R01067, EC 2.2.1.1). Catalysed by transketolase: tktA.
9. D-Fructose 6-phosphate <=> alpha-D-Glucose 6-phosphate. alpha-D-Glucose 6-phosphate <=> D-Fructose 6-phosphate (R13199, EC 5.3.1.9). Catalysed by glucose-6-phosphate isomerase: pgi (EpC_33320).
10. alpha-D-Glucose 6-phosphate <=> beta-D-Glucose 6-phosphate (R02739, EC 5.1.3.15, 5.3.1.9). Catalysed by glucose-6-phosphate 1-epimerase: EpC_16310; glucose-6-phosphate isomerase: pgi.

Reaction sequence 7:
1. Pyruvate <=> (S)-2-Acetolactate. (S)-2-Acetolactate + CO2 <=> 2 Pyruvate (R00226, EC 2.2.1.6). Catalysed by acetolactate synthase I/II/III large subunit: budB (EpC_00120), ilvG (EpC_01700), ilvI (EpC_07300); acetolactate synthase I/III small subunit: ilvH (EpC_07310); acetolactate synthase II small subunit: ilvM (EpC_01710).
2. (S)-2-Acetolactate <=> 3-Hydroxy-3-methyl-2-oxobutanoic acid (R05071, EC 1.1.1.86). Catalysed by ketol-acid reductoisomerase: ilvC (EpC_01760).
3. 3-Hydroxy-3-methyl-2-oxobutanoic acid => (R)-2,3-Dihydroxy-3-methylbutanoate. (R)-2,3-Dihydroxy-3-methylbutanoate + NADP+ <=> 3-Hydroxy-3-methyl-2-oxobutanoic acid + NADPH + H+ (R04440, EC 1.1.1.86). Catalysed by ketol-acid reductoisomerase: ilvC.
* Alternative to steps 2-3: (S)-2-Acetolactate => (R)-2,3-Dihydroxy-3-methylbutanoate. (R)-2,3-Dihydroxy-3-methylbutanoate + NADP+ <=> (S)-2-Acetolactate + NADPH + H+ (R04439, EC 1.1.1.86). Catalysed by ketol-acid reductoisomerase: ilvC.
4. (R)-2,3-Dihydroxy-3-methylbutanoate <=> 3-Methyl-2-oxobutanoic acid. (R)-2,3-Dihydroxy-3-methylbutanoate <=> 3-Methyl-2-oxobutanoic acid + H2O (R04441, EC 4.2.1.9). Catalysed by dihydroxy-acid dehydratase: ilvD (EpC_01730).
5. 3-Methyl-2-oxobutanoic acid <=> L-Valine. L-Valine + 2-Oxoglutarate <=> 3-Methyl-2-oxobutanoic acid + L-Glutamate (R01214, EC 2.6.1.42). Catalysed by branched-chain amino acid aminotransferase: ilvE (EpC_01720), EpC_14350.
6. New starting compound: 2-Oxobutanoate <=> (S)-2-Aceto-2-hydroxybutanoate. Pyruvate + 2-Oxobutanoate <=> (S)-2-Aceto-2-hydroxybutanoate + CO2 (R08648, EC 2.2.1.6). Catalysed by acetolactate synthase I/II/III large subunit: budB, ilvG, ilvI; acetolactate synthase I/III small subunit: ilvH; acetolactate synthase II small subunit: ilvM.
7. (S)-2-Aceto-2-hydroxybutanoate <=> (R)-3-Hydroxy-3-methyl-2-oxopentanoate (R05069, EC 1.1.1.86). Catalysed by ketol-acid reductoisomerase: ilvC.
8. (R)-3-Hydroxy-3-methyl-2-oxopentanoate => (R)-2,3-Dihydroxy-3-methylpentanoate. (R)-2,3-Dihydroxy-3-methylpentanoate + NADP+ <=> (R)-3-Hydroxy-3-methyl-2-oxopentanoate + NADPH + H+ (R05068, EC 1.1.1.86). Catalysed by ketol-acid reductoisomerase: ilvC.
9. (R)-2,3-Dihydroxy-3-methylpentanoate <=> (S)-3-Methyl-2-oxopentanoic acid. (R)-2,3-Dihydroxy-3-methylpentanoate <=> (S)-3-Methyl-2-oxopentanoic acid + H2O (R05070, EC 4.2.1.9). Catalysed by dihydroxy-acid dehydratase: ilvD.
10. (S)-3-Methyl-2-oxopentanoic acid <=> L-Isoleucine. L-Isoleucine + 2-Oxoglutarate <=> (S)-3-Methyl-2-oxopentanoic acid + L-Glutamate (R02199, EC 2.6.1.42). Catalysed by branched-chain amino acid aminotransferase: ilvE, EpC_14350.

Reaction sequence 8 (genes listed for only part of it):
1. L-Methionine <=> S-Adenosyl-L-methionine. Orthophosphate + Diphosphate + S-Adenosyl-L-methionine <=> ATP + L-Methionine + H2O (R00177, EC 2.5.1.6). Catalysed by S-adenosylmethionine synthetase: metK (EpC_29760).
2. S-Adenosyl-L-methionine <=> S-Adenosylmethioninamine. S-Adenosyl-L-methionine + H+ <=> S-Adenosylmethioninamine + CO2 (R00178, EC 4.1.1.50). Catalysed by S-adenosylmethionine decarboxylase: EpC_01130, speD (EpC_08200).
3. S-Adenosylmethioninamine <=> 5'-Methylthioadenosine. S-Adenosylmethioninamine + Putrescine <=> 5'-Methylthioadenosine + Spermidine (R01920, EC 2.5.1.16). Catalysed by spermidine synthase: EpC_01140, speE (EpC_08210).
4. 5'-Methylthioadenosine <=> 5-Methylthio-D-ribose. 5'-Methylthioadenosine + H2O <=> Adenine + 5-Methylthio-D-ribose (R01401, EC 3.2.2.9). Catalysed by adenosylhomocysteine nucleosidase: mtn (EpC_08620).
5. 5-Methylthio-D-ribose <=> S-Methyl-5-thio-D-ribose 1-phosphate. ATP + 5-Methylthio-D-ribose <=> ADP + S-Methyl-5-thio-D-ribose 1-phosphate (R04143, EC 2.7.1.100). Catalysed by 5-methylthioribose kinase: mtnK (EpC_27270).
* Alternative to steps 4-5: 5'-Methylthioadenosine <=> S-Methyl-5-thio-D-ribose 1-phosphate. 5'-Methylthioadenosine + Orthophosphate <=> Adenine + S-Methyl-5-thio-D-ribose 1-phosphate (R01402, EC 2.4.2.28). Catalysed by purine-nucleoside/S-methyl-5'-thioadenosine phosphorylase / adenosine deaminase: EpC_27680.
6. S-Methyl-5-thio-D-ribose 1-phosphate <=> S-Methyl-5-thio-D-ribulose 1-phosphate (R04420, EC 5.3.1.23). Catalysed by methylthioribose-1-phosphate isomerase: eif (EpC_27280).
7. S-Methyl-5-thio-D-ribulose 1-phosphate <=> 2,3-Diketo-5-methylthiopentyl-1-phosphate. S-Methyl-5-thio-D-ribulose 1-phosphate <=> 2,3-Diketo-5-methylthiopentyl-1-phosphate + H2O (R07392, EC 4.2.1.109). Catalysed by methylthioribulose-1-phosphate dehydratase: EpC_27310.
8. 2,3-Diketo-5-methylthiopentyl-1-phosphate <=> 2-Hydroxy-3-keto-5-methylthiopentenyl-1-phosphate. Reaction R07393. No gene is listed for this step.
9. 2-Hydroxy-3-keto-5-methylthiopentenyl-1-phosphate <=> 1,2-Dihydroxy-5-(methylthio)pent-1-en-3-one. Reaction R07394. No gene is listed for this step.
* Alternative to steps 8-9: 2,3-Diketo-5-methylthiopentyl-1-phosphate <=> 1,2-Dihydroxy-5-(methylthio)pent-1-en-3-one. 2,3-Diketo-5-methylthiopentyl-1-phosphate + H2O <=> 1,2-Dihydroxy-5-(methylthio)pent-1-en-3-one + Orthophosphate (R07395, EC 3.1.3.77). Catalysed by enolase-phosphatase E1: mtnC (EpC_27300).
10. 1,2-Dihydroxy-5-(methylthio)pent-1-en-3-one <=> 4-Methylthio-2-oxobutanoic acid. 1,2-Dihydroxy-5-(methylthio)pent-1-en-3-one + Oxygen <=> 4-Methylthio-2-oxobutanoic acid + Formate (R07364, EC 1.13.11.54). Catalysed by 1,2-dihydroxy-3-keto-5-methylthiopentene dioxygenase: EpC_03970, EpC_27290.
11. 4-Methylthio-2-oxobutanoic acid <=> L-Methionine. 4-Methylthio-2-oxobutanoic acid + L-Glutamate <=> L-Methionine + 2-Oxoglutarate (R07396, EC 2.6.1.57). Catalysed by aromatic-amino-acid transaminase: tyrB (EpC_33110).

Reaction sequence 9:
1. L-Glutamate <=> L-Glutamyl-tRNA(Glu). tRNA(Glu) + L-Glutamate + ATP <=> L-Glutamyl-tRNA(Glu) + Diphosphate + AMP (R05578, EC 6.1.1.17). Catalysed by glutamyl-tRNA synthetase: gltX (EpC_11530).
2. L-Glutamyl-tRNA(Glu) <=> (S)-4-Amino-5-oxopentanoate. L-Glutamyl-tRNA(Glu) + NADPH + H+ <=> (S)-4-Amino-5-oxopentanoate + tRNA(Glu) + NADP+ (R04109, EC 1.2.1.70). Catalysed by glutamyl-tRNA reductase: hemA (EpC_19690).
3. (S)-4-Amino-5-oxopentanoate <=> 5-Aminolevulinate. 5-Aminolevulinate <=> (S)-4-Amino-5-oxopentanoate (R02272, EC 5.4.3.8). Catalysed by glutamate-1-semialdehyde 2,1-aminomutase: hemL (EpC_08580).
4. 5-Aminolevulinate <=> Porphobilinogen. 2 5-Aminolevulinate <=> Porphobilinogen + 2 H2O (R00036, EC 4.2.1.24). Catalysed by porphobilinogen synthase: hemB (EpC_15230).
5. Porphobilinogen <=> Hydroxymethylbilane. 4 Porphobilinogen + H2O <=> Hydroxymethylbilane + 4 Ammonia (R00084, EC 2.5.1.61). Catalysed by hydroxymethylbilane synthase: hemC (EpC_02000).
6. Hydroxymethylbilane <=> Uroporphyrinogen III. Hydroxymethylbilane <=> Uroporphyrinogen III + H2O (R03165, EC 4.2.1.75). Catalysed by uroporphyrinogen-III synthase: hemD (EpC_01990).
7. Uroporphyrinogen III <=> Coproporphyrinogen III. Uroporphyrinogen III <=> Coproporphyrinogen III + 4 CO2 (R03197, EC 4.1.1.37). Catalysed by uroporphyrinogen decarboxylase: hemE (EpC_02640).
8. Coproporphyrinogen III <=> Protoporphyrinogen IX. Coproporphyrinogen III + Oxygen <=> Protoporphyrinogen IX + 2 CO2 + 2 H2O (R03220, EC 1.3.3.3). Catalysed by coproporphyrinogen III oxidase: hemF (EpC_11300). Alternatively: Coproporphyrinogen III + 2 S-Adenosyl-L-methionine <=> Protoporphyrinogen IX + 2 CO2 + 2 L-Methionine + 2 5'-Deoxyadenosine (R06895, EC 1.3.98.3). Catalysed by oxygen-independent coproporphyrinogen III oxidase: hemN (EpC_00280).
9. Protoporphyrinogen IX <=> Protoporphyrin. Protoporphyrinogen IX + 3 Quinone <=> Protoporphyrin + 3 Hydroquinone (R09489, EC 1.3.5.3). Catalysed by menaquinone-dependent protoporphyrinogen oxidase: hemG (EpC_02370).
10. Protoporphyrin <=> Heme. Protoporphyrin + Fe2+ <=> Heme + 2 H+ (R00310, EC 4.98.1.1). Catalysed by protoporphyrin/coproporphyrin ferrochelatase: hemH (EpC_25740).

Reaction sequence 10:
1. 5-Phospho-alpha-D-ribose 1-diphosphate <=> 1-(5-Phospho-D-ribosyl)-ATP. 1-(5-Phospho-D-ribosyl)-ATP + Diphosphate <=> ATP + 5-Phospho-alpha-D-ribose 1-diphosphate (R01071, EC 2.4.2.17). Catalysed by ATP phosphoribosyltransferase: hisG (EpC_14200).
2. 1-(5-Phospho-D-ribosyl)-ATP <=> Phosphoribosyl-AMP. 1-(5-Phospho-D-ribosyl)-ATP + H2O <=> Phosphoribosyl-AMP + Diphosphate (R04035, EC 3.6.1.31). Catalysed by phosphoribosyl-AMP cyclohydrolase / phosphoribosyl-ATP pyrophosphohydrolase: hisI (EpC_14130).
3. Phosphoribosyl-AMP <=> 5-(5-Phospho-D-ribosylaminoformimino)-1-(5-phosphoribosyl)-imidazole-4-carboxamide. Phosphoribosyl-AMP + H2O <=> 5-(5-Phospho-D-ribosylaminoformimino)-1-(5-phosphoribosyl)-imidazole-4-carboxamide (R04037, EC 3.5.4.19). Catalysed by phosphoribosyl-AMP cyclohydrolase / phosphoribosyl-ATP pyrophosphohydrolase: hisI.
4. 5-(5-Phospho-D-ribosylaminoformimino)-1-(5-phosphoribosyl)-imidazole-4-carboxamide <=> N-(5'-Phospho-D-1'-ribulosylformimino)-5-amino-1-(5''-phospho-D-ribosyl)-4-imidazolecarboxamide (R04640, EC 5.3.1.16). Catalysed by phosphoribosylformimino-5-aminoimidazole carboxamide ribotide isomerase: hisA (EpC_14150).
5. N-(5'-Phospho-D-1'-ribulosylformimino)-5-amino-1-(5''-phospho-D-ribosyl)-4-imidazolecarboxamide <=> D-erythro-1-(Imidazol-4-yl)glycerol 3-phosphate. N-(5'-Phospho-D-1'-ribulosylformimino)-5-amino-1-(5''-phospho-D-ribosyl)-4-imidazolecarboxamide + L-Glutamine <=> D-erythro-1-(Imidazol-4-yl)glycerol 3-phosphate + 1-(5'-Phosphoribosyl)-5-amino-4-imidazolecarboxamide + L-Glutamate (R04558, EC 4.3.2.10). Catalysed by imidazole glycerol-phosphate synthase subunit HisF: hisF (EpC_14140); imidazole glycerol-phosphate synthase subunit HisH: hisH (EpC_14160).
6. D-erythro-1-(Imidazol-4-yl)glycerol 3-phosphate <=> 3-(Imidazol-4-yl)-2-oxopropyl phosphate. D-erythro-1-(Imidazol-4-yl)glycerol 3-phosphate <=> 3-(Imidazol-4-yl)-2-oxopropyl phosphate + H2O (R03457, EC 4.2.1.19). Catalysed by imidazoleglycerol-phosphate dehydratase / histidinol-phosphatase: hisB (EpC_14170).
7. 3-(Imidazol-4-yl)-2-oxopropyl phosphate <=> L-Histidinol phosphate. L-Histidinol phosphate + 2-Oxoglutarate <=> 3-(Imidazol-4-yl)-2-oxopropyl phosphate + L-Glutamate (R03243, EC 2.6.1.9). Catalysed by histidinol-phosphate aminotransferase: hisC (EpC_14180).
8. L-Histidinol phosphate <=> L-Histidinol. L-Histidinol phosphate + H2O <=> L-Histidinol + Orthophosphate (R03013, EC 3.1.3.15). Catalysed by imidazoleglycerol-phosphate dehydratase / histidinol-phosphatase: hisB.
9. L-Histidinol <=> L-Histidinal. L-Histidinol + NAD+ <=> L-Histidinal + NADH + H+ (R03012, EC 1.1.1.23). Catalysed by histidinol dehydrogenase: hisD (EpC_14190).
10. L-Histidinal <=> L-Histidine. L-Histidinal + H2O + NAD+ <=> L-Histidine + NADH + H+ (R01163, EC 1.1.1.23). Catalysed by histidinol dehydrogenase: hisD.

Reaction sequence 11:
1. UDP-N-acetyl-alpha-D-glucosamine <=> UDP-3-O-(3-hydroxytetradecanoyl)-N-acetylglucosamine. (3R)-3-Hydroxytetradecanoyl-[acyl-carrier protein] + UDP-N-acetyl-alpha-D-glucosamine <=> Acyl-carrier protein + UDP-3-O-(3-hydroxytetradecanoyl)-N-acetylglucosamine (R04567, EC 2.3.1.129). Catalysed by UDP-N-acetylglucosamine acyltransferase: lpxA (EpC_08810).
2. UDP-3-O-(3-hydroxytetradecanoyl)-N-acetylglucosamine <=> UDP-3-O-(3-hydroxytetradecanoyl)-D-glucosamine. UDP-3-O-(3-hydroxytetradecanoyl)-N-acetylglucosamine + H2O <=> UDP-3-O-(3-hydroxytetradecanoyl)-D-glucosamine + Acetate (R04587, EC 3.5.1.108). Catalysed by UDP-3-O-[3-hydroxymyristoyl] N-acetylglucosamine deacetylase: lpxC (EpC_07490).
3. UDP-3-O-(3-hydroxytetradecanoyl)-D-glucosamine <=> UDP-2,3-bis(3-hydroxytetradecanoyl)glucosamine. UDP-3-O-(3-hydroxytetradecanoyl)-D-glucosamine + (3R)-3-Hydroxytetradecanoyl-[acyl-carrier protein] <=> UDP-2,3-bis(3-hydroxytetradecanoyl)glucosamine + Acyl-carrier protein (R04550, EC 2.3.1.191). Catalysed by UDP-3-O-[3-hydroxymyristoyl] glucosamine N-acyltransferase: lpxD (EpC_08790).
4. UDP-2,3-bis(3-hydroxytetradecanoyl)glucosamine <=> Lipid X. UDP-2,3-bis(3-hydroxytetradecanoyl)glucosamine + H2O <=> UMP + Lipid X (R04549, EC 3.6.1.54). Catalysed by UDP-2,3-diacylglucosamine hydrolase: lpxH (EpC_25530).
5. UDP-2,3-bis(3-hydroxytetradecanoyl)glucosamine + Lipid X <=> Lipid A disaccharide. UDP-2,3-bis(3-hydroxytetradecanoyl)glucosamine + Lipid X <=> UDP + Lipid A disaccharide (R04606, EC 2.4.1.182). Catalysed by lipid-A-disaccharide synthase: lpxB (EpC_08820).
6. Lipid A disaccharide <=> 2,3,2'3'-Tetrakis(3-hydroxytetradecanoyl)-D-glucosaminyl-1,6-beta-D-glucosamine 1,4'-bisphosphate. ATP + Lipid A disaccharide <=> ADP + 2,3,2'3'-Tetrakis(3-hydroxytetradecanoyl)-D-glucosaminyl-1,6-beta-D-glucosamine 1,4'-bisphosphate (R04657, EC 2.7.1.130). Catalysed by tetraacyldisaccharide 4'-kinase: lpxK (EpC_22680).
7. 2,3,2'3'-Tetrakis(3-hydroxytetradecanoyl)-D-glucosaminyl-1,6-beta-D-glucosamine 1,4'-bisphosphate <=> 3-Deoxy-D-manno-octulosonyl-lipid IV(A). 2,3,2'3'-Tetrakis(3-hydroxytetradecanoyl)-D-glucosaminyl-1,6-beta-D-glucosamine 1,4'-bisphosphate + CMP-3-deoxy-D-manno-octulosonate <=> 3-Deoxy-D-manno-octulosonyl-lipid IV(A) + CMP (R04658, EC 2.4.99.12). Catalysed by 3-deoxy-D-manno-octulosonic-acid transferase: kdtA (EpC_00840).
8. 3-Deoxy-D-manno-octulosonyl-lipid IV(A) <=> KDO2-lipid IVA. 3-Deoxy-D-manno-octulosonyl-lipid IV(A) + CMP-3-deoxy-D-manno-octulosonate <=> KDO2-lipid IVA + CMP (R05074, EC 2.4.99.13). Catalysed by 3-deoxy-D-manno-octulosonic-acid transferase: kdtA.
9. KDO2-lipid IVA <=> Lauroyl-KDO2-lipid IV(A). Dodecanoyl-[acyl-carrier protein] + KDO2-lipid IVA <=> Lauroyl-KDO2-lipid IV(A) + Acyl-carrier protein (R05146, EC 2.3.1.241). Catalysed by Kdo2-lipid IVA lauroyltransferase/acyltransferase: htrB (EpC_21860).
10. Lauroyl-KDO2-lipid IV(A) <=> KDO2-lipid A. Tetradecanoyl-[acp] + Lauroyl-KDO2-lipid IV(A) <=> KDO2-lipid A + Acyl-carrier protein (R05075, EC 2.3.1.243). Catalysed by lauroyl-Kdo2-lipid IVA myristoyltransferase: msbB (EpC_15700).

Reaction sequence 12:
1. alpha-D-Glucose <=> alpha-D-Glucose 6-phosphate. ATP + alpha-D-Glucose <=> ADP + alpha-D-Glucose 6-phosphate (R01786, EC 2.7.1.2). Catalysed by glucokinase: glk (EpC_11620).
2. alpha-D-Glucose 6-phosphate <=> D-Fructose 6-phosphate. Reaction R13199 (pgi), as in step 9 of reaction sequence 6.
3. D-Fructose 6-phosphate <=> D-Fructose 1,6-bisphosphate. ATP + D-Fructose 6-phosphate <=> ADP + D-Fructose 1,6-bisphosphate (R00756, EC 2.7.1.11). Catalysed by 6-phosphofructokinase 1: pfkA (EpC_01090).
4. D-Fructose 1,6-bisphosphate <=> Glycerone phosphate + D-Glyceraldehyde 3-phosphate (R01068, EC 4.1.2.13). Catalysed by fructose-bisphosphate aldolase, class II: fba (EpC_29650).
5. Glycerone phosphate <=> D-Glyceraldehyde 3-phosphate. D-Glyceraldehyde 3-phosphate <=> Glycerone phosphate (R01015, EC 5.3.1.1). Catalysed by triosephosphate isomerase (TIM): tpiA (EpC_01260).
6. D-Glyceraldehyde 3-phosphate <=> 3-Phospho-D-glyceroyl phosphate. D-Glyceraldehyde 3-phosphate + Orthophosphate + NAD+ <=> 3-Phospho-D-glyceroyl phosphate + NADH + H+ (R01061, EC 1.2.1.12). Catalysed by glyceraldehyde 3-phosphate dehydrogenase (phosphorylating): gapA (EpC_16320).
7. 3-Phospho-D-glyceroyl phosphate <=> 3-Phospho-D-glycerate. ATP + 3-Phospho-D-glycerate <=> ADP + 3-Phospho-D-glyceroyl phosphate (R01512, EC 2.7.2.3). Catalysed by phosphoglycerate kinase: pgk (EpC_29660).
8. 3-Phospho-D-glycerate <=> 2-Phospho-D-glycerate. 2-Phospho-D-glycerate <=> 3-Phospho-D-glycerate (R01518, EC 5.4.2.11). Catalysed by 2,3-bisphosphoglycerate-dependent phosphoglycerate mutase: gpmA (EpC_24170); 2,3-bisphosphoglycerate-dependent phosphoglycerate mutase: gpmB (EpC_06810).
9. 2-Phospho-D-glycerate <=> Phosphoenolpyruvate. 2-Phospho-D-glycerate <=> Phosphoenolpyruvate + H2O (R00658, EC 4.2.1.11). Catalysed by enolase 1/2/3: eno (EpC_28390).
10. Phosphoenolpyruvate <=> Pyruvate. ATP + Pyruvate <=> ADP + Phosphoenolpyruvate (R00200, EC 2.7.1.40). Catalysed by pyruvate kinase: pykA (EpC_15730), pykF (EpC_19010).

Reaction sequence 13:
1. L-Aspartate <=> 4-Phospho-L-aspartate. ATP + L-Aspartate <=> ADP + 4-Phospho-L-aspartate (R00480, EC 2.7.2.4). Catalysed by aspartate kinase: lysC (EpC_33330); bifunctional aspartokinase / homoserine dehydrogenase 1: thrA (EpC_06860); bifunctional aspartokinase / homoserine dehydrogenase 2: metL (EpC_01510).
2. 4-Phospho-L-aspartate <=> L-Aspartate 4-semialdehyde. L-Aspartate 4-semialdehyde + Orthophosphate + NADP+ <=> 4-Phospho-L-aspartate + NADPH + H+ (R02291, EC 1.2.1.11). Catalysed by aspartate-semialdehyde dehydrogenase: asd (EpC_34620).
3. L-Aspartate 4-semialdehyde <=> (2S,4S)-4-Hydroxy-2,3,4,5-tetrahydrodipicolinate. L-Aspartate 4-semialdehyde + Pyruvate <=> (2S,4S)-4-Hydroxy-2,3,4,5-tetrahydrodipicolinate + H2O (R10147, EC 4.3.3.7). Catalysed by 4-hydroxy-tetrahydrodipicolinate synthase: EpC_04040, dapA (EpC_10970).
4. (2S,4S)-4-Hydroxy-2,3,4,5-tetrahydrodipicolinate <=> 2,3,4,5-Tetrahydrodipicolinate. 2,3,4,5-Tetrahydrodipicolinate + NAD+ + H2O <=> (2S,4S)-4-Hydroxy-2,3,4,5-tetrahydrodipicolinate + NADH + H+ (R04198, EC 1.17.1.8). Catalysed by 4-hydroxy-tetrahydrodipicolinate reductase: dapB (EpC_07040). Alternatively: 2,3,4,5-Tetrahydrodipicolinate + NADP+ + H2O <=> (2S,4S)-4-Hydroxy-2,3,4,5-tetrahydrodipicolinate + NADPH + H+ (R04199, EC 1.17.1.8). Catalysed by 4-hydroxy-tetrahydrodipicolinate reductase: dapB.
5. 2,3,4,5-Tetrahydrodipicolinate <=> N-Succinyl-2-L-amino-6-oxoheptanedioate. Succinyl-CoA + 2,3,4,5-Tetrahydrodipicolinate + H2O <=> CoA + N-Succinyl-2-L-amino-6-oxoheptanedioate (R04365, EC 2.3.1.117). Catalysed by 2,3,4,5-tetrahydropyridine-2,6-dicarboxylate N-succinyltransferase: dapD (EpC_08660).
6. N-Succinyl-2-L-amino-6-oxoheptanedioate <=> N-Succinyl-LL-2,6-diaminoheptanedioate. N-Succinyl-LL-2,6-diaminoheptanedioate + 2-Oxoglutarate <=> N-Succinyl-2-L-amino-6-oxoheptanedioate + L-Glutamate (R04475, EC 2.6.1.17). Catalysed by acetylornithine/N-succinyldiaminopimelate aminotransferase: argD (EpC_34020).
7. N-Succinyl-LL-2,6-diaminoheptanedioate <=> LL-2,6-Diaminoheptanedioate. N-Succinyl-LL-2,6-diaminoheptanedioate + H2O <=> Succinate + LL-2,6-Diaminoheptanedioate (R02734, EC 3.5.1.18). Catalysed by succinyl-diaminopimelate desuccinylase: dapE (EpC_11180).
8. LL-2,6-Diaminoheptanedioate <=> meso-2,6-Diaminoheptanedioate (R02735, EC 5.1.1.7). Catalysed by diaminopimelate epimerase: dapF (EpC_02030).
9. meso-2,6-Diaminoheptanedioate <=> L-Lysine. meso-2,6-Diaminoheptanedioate <=> L-Lysine + CO2 (R00451, EC 4.1.1.20). Catalysed by diaminopimelate decarboxylase: lysA (EpC_29210).

Reaction sequence 14:
1. GTP <=> 2,5-Diamino-6-(5-phospho-D-ribosylamino)pyrimidin-4(3H)-one. GTP + 4 H2O <=> Formate + 2,5-Diamino-6-(5-phospho-D-ribosylamino)pyrimidin-4(3H)-one + 2 Orthophosphate (R00425, EC 3.5.4.25). Catalysed by GTP cyclohydrolase II: ribA (EpC_16850).
2. 2,5-Diamino-6-(5-phospho-D-ribosylamino)pyrimidin-4(3H)-one <=> 5-Amino-6-(5'-phosphoribosylamino)uracil. 2,5-Diamino-6-(5-phospho-D-ribosylamino)pyrimidin-4(3H)-one + H2O <=> 5-Amino-6-(5'-phosphoribosylamino)uracil + Ammonia (R03459, EC 3.5.4.26). Catalysed by diaminohydroxyphosphoribosylaminopyrimidine deaminase / 5-amino-6-(5-phosphoribosylamino)uracil reductase: ribD (EpC_26470).
3. 5-Amino-6-(5'-phosphoribosylamino)uracil <=> 5-Amino-6-(5'-phospho-D-ribitylamino)uracil. 5-Amino-6-(5'-phospho-D-ribitylamino)uracil + NADP+ <=> 5-Amino-6-(5'-phosphoribosylamino)uracil + NADPH + H+ (R03458, EC 1.1.1.193). Catalysed by diaminohydroxyphosphoribosylaminopyrimidine deaminase / 5-amino-6-(5-phosphoribosylamino)uracil reductase: ribD.
4. 5-Amino-6-(5'-phospho-D-ribitylamino)uracil <=> 5-Amino-6-(1-D-ribitylamino)uracil. 5-Amino-6-(5'-phospho-D-ribitylamino)uracil + H2O <=> 5-Amino-6-(1-D-ribitylamino)uracil + Orthophosphate (R07280, EC 3.1.3.104). Catalysed by FMN hydrolase / 5-amino-6-(5-phospho-D-ribitylamino)uracil phosphatase: EpC_02060.
5. New starting compound: D-Ribulose 5-phosphate <=> L-3,4-Dihydroxybutan-2-one 4-phosphate. D-Ribulose 5-phosphate <=> L-3,4-Dihydroxybutan-2-one 4-phosphate + Formate (R07281, EC 4.1.99.12). Catalysed by 3,4-dihydroxy 2-butanone 4-phosphate synthase: ribB (EpC_04320).
6. 5-Amino-6-(1-D-ribitylamino)uracil + L-3,4-Dihydroxybutan-2-one 4-phosphate <=> 6,7-Dimethyl-8-(D-ribityl)lumazine. 5-Amino-6-(1-D-ribitylamino)uracil + L-3,4-Dihydroxybutan-2-one 4-phosphate <=> 6,7-Dimethyl-8-(D-ribityl)lumazine + 2 H2O + Orthophosphate (R04457, EC 2.5.1.78). Catalysed by 6,7-dimethyl-8-ribityllumazine synthase: ribH (EpC_26460).
7. 6,7-Dimethyl-8-(D-ribityl)lumazine <=> Riboflavin. 2 6,7-Dimethyl-8-(D-ribityl)lumazine <=> Riboflavin + 5-Amino-6-(1-D-ribitylamino)uracil (R00066, EC 2.5.1.9). Catalysed by riboflavin synthase: ribE (EpC_18990).
8. Riboflavin <=> FMN. ATP + Riboflavin <=> ADP + FMN (R00549, EC 2.7.1.26). Catalysed by riboflavin kinase / FMN adenylyltransferase: ribF (EpC_06990).
9. FMN <=> FAD. ATP + FMN <=> Diphosphate + FAD (R00161, EC 2.7.7.2). Catalysed by riboflavin kinase / FMN adenylyltransferase: ribF.

Reaction sequence 15:
1. Chorismate <=> 4-Hydroxybenzoate. 4-Hydroxybenzoate + Pyruvate <=> Chorismate (R01302, EC 4.1.3.40). Catalysed by chorismate lyase: ubiC (EpC_33260).
2. 4-Hydroxybenzoate + all-trans-Polyprenyl diphosphate <=> 4-Hydroxy-3-polyprenylbenzoate. all-trans-Polyprenyl diphosphate + 4-Hydroxybenzoate <=> 4-Hydroxy-3-polyprenylbenzoate + Diphosphate (R05000, EC 2.5.1.39). Catalysed by 4-hydroxybenzoate polyprenyltransferase: ubiA (EpC_33250).
3. 4-Hydroxy-3-polyprenylbenzoate <=> 2-Polyprenylphenol. 2-Polyprenylphenol + CO2 <=> 4-Hydroxy-3-polyprenylbenzoate (R04985, EC 4.1.1.98). Catalysed by 4-hydroxy-3-polyprenylbenzoate decarboxylase: ubiD (EpC_02300); flavin prenyltransferase: ubiX (EpC_12330).
4. 2-Polyprenylphenol <=> 2-Polyprenyl-6-hydroxyphenol. 2-Polyprenylphenol + NADPH + H+ + Oxygen <=> 2-Polyprenyl-6-hydroxyphenol + NADP+ + H2O (R08768, EC 1.14.13.240). Catalysed by 2-polyprenylphenol 6-hydroxylase: visC (EpC_29440).
5. 2-Polyprenyl-6-hydroxyphenol <=> 2-Polyprenyl-6-methoxyphenol. 2-Polyprenyl-6-hydroxyphenol + S-Adenosyl-L-methionine <=> 2-Polyprenyl-6-methoxyphenol + S-Adenosyl-L-homocysteine (R08769, EC 2.1.1.222). Catalysed by 2-polyprenyl-6-hydroxyphenyl methylase / 3-demethylubiquinone-9 3-methyltransferase: ubiG (EpC_12840).
6. 2-Polyprenyl-6-methoxyphenol <=> 2-Methoxy-6-all-trans-polyprenyl-1,4-benzoquinol. 2-Polyprenyl-6-methoxyphenol + Oxygen <=> 2-Methoxy-6-all-trans-polyprenyl-1,4-benzoquinol + H2O (R12658, EC 1.14.13.-). Catalysed by 2-octaprenyl-6-methoxyphenol hydroxylase: visB (EpC_29450).
7. 2-Methoxy-6-all-trans-polyprenyl-1,4-benzoquinol <=> 5-Methoxy-2-methyl-3-(all-trans-polyprenyl)benzene-1,4-diol. S-Adenosyl-L-methionine + 2-Methoxy-6-all-trans-polyprenyl-1,4-benzoquinol <=> S-Adenosyl-L-homocysteine + 5-Methoxy-2-methyl-3-(all-trans-polyprenyl)benzene-1,4-diol (R09737, EC 2.1.1.201). Catalysed by demethylmenaquinone methyltransferase / 2-methoxy-6-polyprenyl-1,4-benzoquinol methylase: ubiE (EpC_02220).
8. 5-Methoxy-2-methyl-3-(all-trans-polyprenyl)benzene-1,4-diol <=> 3-Demethylubiquinol. 5-Methoxy-2-methyl-3-(all-trans-polyprenyl)benzene-1,4-diol + Reduced acceptor + Oxygen <=> 3-Demethylubiquinol + Acceptor + H2O (R12067, EC 1.14.99.60). Catalysed by 3-demethoxyubiquinol 3-hydroxylase: ubiF (EpC_24710).
9. 3-Demethylubiquinol <=> Ubiquinol. S-Adenosyl-L-methionine + 3-Demethylubiquinol <=> S-Adenosyl-L-homocysteine + Ubiquinol (R12657, EC 2.1.1.64). Catalysed by 2-polyprenyl-6-hydroxyphenyl methylase / 3-demethylubiquinone-9 3-methyltransferase: ubiG.

Reaction sequence 16 (genes listed for only part of it):
1. L-Aspartate <=> 4-Phospho-L-aspartate. Reaction R00480 (lysC, thrA, metL), as in step 1 of reaction sequence 13.
2. 4-Phospho-L-aspartate <=> L-Aspartate 4-semialdehyde. Reaction R02291 (asd), as in step 2 of reaction sequence 13.
3. L-Aspartate 4-semialdehyde <=> L-Homoserine. L-Homoserine + NAD+ <=> L-Aspartate 4-semialdehyde + NADH + H+ (R01773, EC 1.1.1.3). Catalysed by bifunctional aspartokinase / homoserine dehydrogenase 1: thrA; bifunctional aspartokinase / homoserine dehydrogenase 2: metL. Alternatively: L-Homoserine + NADP+ <=> L-Aspartate 4-semialdehyde + NADPH + H+ (R01775, EC 1.1.1.3). Catalysed by bifunctional aspartokinase / homoserine dehydrogenase 1: thrA; bifunctional aspartokinase / homoserine dehydrogenase 2: metL.
4. L-Homoserine <=> O-Succinyl-L-homoserine. Succinyl-CoA + L-Homoserine <=> CoA + O-Succinyl-L-homoserine (R01777, EC 2.3.1.46). Catalysed by homoserine O-succinyltransferase/O-acetyltransferase: metA (EpC_33350).
5. O-Succinyl-L-homoserine <=> L-Cystathionine. O-Succinyl-L-homoserine + L-Cysteine <=> L-Cystathionine + Succinate (R03260, EC 2.5.1.48). Catalysed by cystathionine gamma-synthase: metB (EpC_01500).
6. From the product of step 3: L-Homoserine <=> O-Phospho-L-homoserine. ATP + L-Homoserine <=> ADP + O-Phospho-L-homoserine (R01771, EC 2.7.1.39). Catalysed by homoserine kinase: thrB (EpC_06870).
7. O-Phospho-L-homoserine <=> L-Cystathionine. Reaction R13363. No gene is listed for this step.
8. L-Cystathionine <=> L-Homocysteine. L-Cystathionine + H2O <=> L-Homocysteine + Ammonia + Pyruvate (R01286, EC 4.4.1.13). Catalysed by cysteine-S-conjugate beta-lyase: metC (EpC_31400); cysteine-S-conjugate beta-lyase: EpC_15520.
9. L-Homocysteine <=> L-Methionine. 5-Methyltetrahydropteroyltri-L-glutamate + L-Homocysteine <=> Tetrahydropteroyltri-L-glutamate + L-Methionine (R04405, EC 2.1.1.14). Catalysed by 5-methyltetrahydropteroyltriglutamate--homocysteine methyltransferase: metE (EpC_02180).

Reaction sequence 17:
1. D-Glyceraldehyde 3-phosphate + Pyruvate <=> 1-Deoxy-D-xylulose 5-phosphate. Pyruvate + D-Glyceraldehyde 3-phosphate <=> 1-Deoxy-D-xylulose 5-phosphate + CO2 (R05636, EC 2.2.1.7). Catalysed by 1-deoxy-D-xylulose-5-phosphate synthase: dxs (EpC_26420).
2. 1-Deoxy-D-xylulose 5-phosphate <=> 2-C-Methyl-D-erythritol 4-phosphate. 2-C-Methyl-D-erythritol 4-phosphate + NADP+ <=> 1-Deoxy-D-xylulose 5-phosphate + NADPH + H+ (R05688, EC 1.1.1.267). Catalysed by 1-deoxy-D-xylulose-5-phosphate reductoisomerase: dxr (EpC_08730).
3. 2-C-Methyl-D-erythritol 4-phosphate <=> 4-(Cytidine 5'-diphospho)-2-C-methyl-D-erythritol. 2-C-Methyl-D-erythritol 4-phosphate + CTP <=> 4-(Cytidine 5'-diphospho)-2-C-methyl-D-erythritol + Diphosphate (R05633, EC 2.7.7.60). Catalysed by 2-C-methyl-D-erythritol 4-phosphate cytidylyltransferase: ispD (EpC_28220).
4. 4-(Cytidine 5'-diphospho)-2-C-methyl-D-erythritol <=> 2-Phospho-4-(cytidine 5'-diphospho)-2-C-methyl-D-erythritol. 4-(Cytidine 5'-diphospho)-2-C-methyl-D-erythritol + ATP <=> 2-Phospho-4-(cytidine 5'-diphospho)-2-C-methyl-D-erythritol + ADP (R05634, EC 2.7.1.148). Catalysed by 4-diphosphocytidyl-2-C-methyl-D-erythritol kinase: ispE (EpC_19710).

This pathway is Metabolic pathways - Erwinia pyrifoliae Ep1/96.
KEGG pathway epy01100
